AGORA2 Salmonella enterica subsp enterica serovar Agona str 03 O 05: Geraniol degradation
Organism: Salmonella enterica subsp enterica serovar Agona str 03 O 05
4 reactions and 9 genes.

1. geranyl-diphosphate diphosphate-lyase [(3R)-linalool-forming]
   Geranyl diphosphate + H2O <=> (3R)-Linalool + Diphosphate  (cytosol)
   Genes: SA03_RS19130 or WP_000424187.1

2. geranial:NAD+ oxidoreductase
   H2O + NAD+ + trans-Citral <=> Geranic acid + 2 H+ + NADH  (cytosol)
   Genes: SA03_RS10970 or WP_000799940.1 or WP_001289141.1

3. 3-hydroxy-5-methylhex-4-enoyl-CoA:NAD+ oxidoreductase
   3-Hydroxy-5-methylhex-4-enoyl-CoA + NAD+ <=> 5-Methyl-3-oxo-4-hexenoyl-CoA + H+ + NADH  (cytosol)
   Genes: SA03_RS21480 or SA03_RS09995

4. 3-hydroxy-3-(4-methylpent-3-en-1-yl)glutaryl-CoA acetate-lyase
   3-Hydroxy-3-(4-methylpent-3-en-1-yl)glutaryl-CoA <=> 7-Methyl-3-oxo-6-octenoyl-CoA + Acetate  (cytosol)
   Genes: SA03_RS11855 or WP_001029668.1

Genes: SA03_RS19130, WP_000424187.1, SA03_RS10970, WP_000799940.1, WP_001289141.1, SA03_RS21480, SA03_RS09995, SA03_RS11855, WP_001029668.1